De Novo Triacylglycerol Biosynthesis TG(18:3(9Z,12Z,15Z)/22:6(4Z,7Z,10Z,13Z,16Z,19Z)/20:4(8Z,11Z,14Z,17Z)) (SMP0025764, PW026639)

Organism: Homo sapiens
Category: Metabolite Pathway / Metabolic

Description:
A triglyceride (TG, triacylglycerol, TAG, or triacylglyceride) is an ester derived from glycerol and three fatty acids. Triglycerides are the main constituents of body fat in humans and other animals, as well as vegetable fat. They are also present in the blood to enable the bidirectional transference of adipose fat and blood glucose from the liver, and are a major component of human skin oils. (Wikipedia) De novo biosynthesis of triglycerides is also known as the phosphatidic acid pathway, and it is mainly associated with the liver and adipose tissue. All membrane-localized enzymes are coloured dark green in the image. First, dihydroxyacetone phosphate (or glycerone phosphate) from glycolysis is used by the cytosolic enzyme glycerol-3-phosphate dehydrogenase [NAD(+)] to synthesize sn-glycerol 3-phosphate. Second, the mitochondrial outer membrane enzyme glycerol-3-phosphate acyltransferase esterifies an acyl-group to the sn-1 position of sn-glycerol 3-phosphate to form 1-acyl-sn-glycerol 3-phosphate (lysophosphatidic acid or LPA). The next three steps are localized to the endoplasmic reticulum membrane. The enzyme 1-acyl-sn-glycerol-3-phosphate acyltransferase converts LPA into phosphatidic acid (1,2-diacyl-sn-glycerol 3-phosphate) by esterifying an acyl-group to the sn-2 position of the glycerol backbone. Next, magnesium-dependent phosphatidate phosphatase catalyzes the conversion of phosphatidic acid into diacylglycerol. Last, the enzyme diacylglycerol O-acyltransferase synthesizes triacylglycerol from diacylglycerol and a fatty acyl-CoA.

Proteins:
Glycerol-3-phosphate acyltransferase 1, mitochondrial (GPAM, Q9HCL2); Glycerol-3-phosphate dehydrogenase [NAD(+)], cytoplasmic (GPD1, P21695); 1-acyl-sn-glycerol-3-phosphate acyltransferase alpha (AGPAT1, Q99943); Diacylglycerol O-acyltransferase 1 (DGAT1, O75907); Phosphatidate phosphatase LPIN1 (LPIN1, Q14693)

Metabolites:
Coenzyme A; DG(18:3(9Z,12Z,15Z)/22:6(4Z,7Z,10Z,13Z,16Z,19Z)/0:0); Dihydroxyacetone phosphate; Docosahexaenoyl-CoA; Eicosatetraenoyl-CoA; Glycerol 3-phosphate; Hydrogen Ion; LPA(18:3(9Z,12Z,15Z)/0:0); NAD; NADH; PA(18:3(9Z,12Z,15Z)/22:6(4Z,7Z,10Z,13Z,16Z,19Z)); Phosphate; TG(18:3(9Z,12Z,15Z)/22:6(4Z,7Z,10Z,13Z,16Z,19Z)/20:4(8Z,11Z,14Z,17Z)); Water; alpha-Linolenoyl-CoA

Steps:
1. NADH + Dihydroxyacetone phosphate + Hydrogen Ion => NAD + Glycerol 3-phosphate; enzyme: Glycerol-3-phosphate dehydrogenase [NAD(+)], cytoplasmic (GPD1)
2. alpha-Linolenoyl-CoA + Glycerol 3-phosphate => Coenzyme A + LPA(18:3(9Z,12Z,15Z)/0:0); enzyme: Glycerol-3-phosphate acyltransferase 1, mitochondrial (GPAM)
3. Docosahexaenoyl-CoA + LPA(18:3(9Z,12Z,15Z)/0:0) => Coenzyme A + PA(18:3(9Z,12Z,15Z)/22:6(4Z,7Z,10Z,13Z,16Z,19Z)); enzyme: 1-acyl-sn-glycerol-3-phosphate acyltransferase alpha (AGPAT1)
4. PA(18:3(9Z,12Z,15Z)/22:6(4Z,7Z,10Z,13Z,16Z,19Z)) + Water => DG(18:3(9Z,12Z,15Z)/22:6(4Z,7Z,10Z,13Z,16Z,19Z)/0:0) + Phosphate; enzyme: Phosphatidate phosphatase LPIN1 (LPIN1)
5. DG(18:3(9Z,12Z,15Z)/22:6(4Z,7Z,10Z,13Z,16Z,19Z)/0:0) + Eicosatetraenoyl-CoA => Coenzyme A + TG(18:3(9Z,12Z,15Z)/22:6(4Z,7Z,10Z,13Z,16Z,19Z)/20:4(8Z,11Z,14Z,17Z)); enzyme: Diacylglycerol O-acyltransferase 1 (DGAT1)

Linked pathways:
Glycolysis via Dihydroxyacetone phosphate

References:
PMID 18238778, PMID 21873652, PMID 16214399, PMID 8944226, PMID 24549054, PMID 7772607, PMID 14702039, PMID 17974005